Inositol phosphate metabolism in Escherichia coli P0305260 9
Subsystem of AGORA2 Escherichia coli P0305260 9, a genome-scale metabolic model of Escherichia coli P0305260 9, version 2.01. It holds 3 reactions and 1 gene.

- H2O + 1D-myo-inositol 1-phosphate(2-) → myo-inositol + phosphate in the cytosol. Myo-Inositol 1-Phosphatase (EC 3.1.3.25), encoded by ECP03052609_RS13790.
- H2O + 1D-myo-inositol 3-phosphate(2-) → myo-inositol + phosphate in the cytosol. Myo-Inositol 3-Phosphatase (EC 3.1.3.25), encoded by ECP03052609_RS13790.
- H2O + 1D-myo-inositol 4-phosphate(2-) → myo-inositol + phosphate in the cytosol. Myo-Inositol 4-Phosphatase (EC 3.1.3.25), encoded by ECP03052609_RS13790.